Model Exported from COBRA Toolbox (hongzhonglu/yeast_GEM_multi_omics_analysis): genome-scale metabolic model of Saccharomyces cerevisiae S288C
File BY4741_Unstressed_1784042189_BY80.xml in the GitHub repository hongzhonglu/yeast_GEM_multi_omics_analysis.

The model has 2521 reactions, 2200 metabolites and 690 genes. Metabolites by compartment: cytoplasm 2200.

Subsystems (reactions, genes):
- Exchange reaction: 273, 0
- Glycerophospholipid metabolism: 257, 14
- Transport [c, e]: 190, 82
- SLIME reaction: 188, 0
- Transport [c, m]: 104, 21
- Sphingoglycolipid metabolism: 81, 3
- Transport [erm, lp]: 78, 0
- Transport [c, erm]: 72, 3
- Purine metabolism: 57, 32
- Pyrimidine metabolism: 49, 27
- Transport [c, n]: 49, 0
- Glycerolipid metabolism: 46, 15
- Transport [ce, erm]: 44, 0
- Inositol phosphate metabolism: 41, 11
- Transport [er, g]: 41, 1
- Transport [erm, vm]: 40, 0
- Transport [c, v]: 39, 9
- Fatty acid degradation: 38, 2
- Transport [c, lp]: 34, 0
- Transport [erm, gm]: 33, 2
- Transport [c, p]: 31, 4
- Transport [c, ce]: 30, 6
- Transport [erm, mm]: 30, 0
- Transport [c, er]: 27, 3
- Glycolysis / gluconeogenesis: 25, 42
- Fatty acid biosynthesis: 23, 10
- Terpenoid backbone biosynthesis: 23, 10
- tRNA metabolism: 22, 23
- Glycine, serine and threonine metabolism: 22, 19
- Biosynthesis of unsaturated fatty acids: 22, 6
- Cysteine and methionine metabolism: 21, 24
- Valine, leucine and isoleucine metabolism: 19, 10
- Phenylalanine, tyrosine and tryptophan biosynthesis: 18, 13
- Arginine and proline metabolism: 18, 10
- Steroid biosynthesis: 17, 13
- Riboflavin metabolism: 15, 14
- Transport [c, mm]: 14, 0
- Tryptophan metabolism: 13, 11
- Pentose phosphate pathway: 13, 18
- Citrate cycle (TCA cycle): 13, 18
- Transport [c, vm]: 13, 0
- Fatty acid ester pathway: 13, 18
- Folate biosynthesis: 12, 8
- Sulfur metabolism: 12, 11
- Alanine, aspartate and glutamate metabolism: 12, 13
- Thiamine metabolism: 12, 8
- Transport [c, g]: 12, 1
- Histidine metabolism: 11, 8
- Complex alcohol metabolism: 11, 12
- Pyruvate metabolism: 11, 14
- One carbon pool by folate: 10, 5
- Porphyrin and chlorophyll metabolism: 10, 12
- Dipeptidases: 10, 2
- Pantothenate and coa biosynthesis: 9, 10
- Tyrosine metabolism: 9, 7
- Oxidative phosphorylation: 9, 53
- Growth: 9, 0
- Lysine metabolism: 8, 13
- Arginine biosynthesis: 8, 7
- Glyoxylate and dicarboxylate metabolism: 8, 4
- Glutathione metabolism: 8, 10
- Nicotinate and nicotinamide metabolism: 8, 12
- Transport [erm, n]: 8, 0
- Transport [vm, gm]: 8, 0
- Transport [vm, ce]: 8, 0
- Starch and sucrose metabolism: 7, 19
- Vitamin b6 metabolism: 7, 3
- N-glycan biosynthesis: 7, 18
- Alternate carbon metabolism: 7, 4
- Transport [c, gm]: 6, 0
- Galactose metabolism: 5, 2
- Nitrogen metabolism: 5, 1
- Transport [erm, er]: 5, 1
- Transport [m, mm]: 5, 3
- Transport [p, m]: 5, 0
- Ubiquinone and other terpenoid-quinone biosynthesis: 4, 2
- Phenylalanine metabolism: 4, 7
- Beta-alanine metabolism: 4, 3
- Sphingolipid metabolism: 4, 2
- Amino sugar and nucleotide sugar metabolism: 4, 5
- Fructose and mannose metabolism: 4, 3
- Pentose and glucuronate interconversions: 3, 0
- Biotin metabolism: 2, 1
- Butanoate metabolism: 2, 3
- C5-branched dibasic acid metabolism: 2, 0
- Superoxide metabolism: 2, 2
- Lipoic acid metabolism: 2, 1
- Taurine and hypotaurine metabolism: 2, 0
- Glycosylphosphatidylinositol (gpi)-anchor biosynthesis: 1, 2
- Propanoate metabolism: 1, 0
- Transport [m, v]: 1, 2
- Peptidyl-diphthamide biosynthetic process: 1, 1

Biomass reaction biomass pseudoreaction: 55.3 ATP + 55.3 H2O + lipid + protein + carbohydrate + RNA + DNA + cofactor + ion => 55.3 ADP + biomass + 55.3 H+ + 55.3 phosphate